AGORA2 Bifidobacterium breve NCFB 2258: Lysine metabolism
Organism: Bifidobacterium breve NCFB 2258
8 reactions and 5 genes.

1. dihydrodipicolinate synthase, EC 4.3.3.7
   L-Aspartate 4-semialdehyde + Pyruvate => 2,3-Dihydrodipicolinate + 2 H2O + H+  (cytosol)

2. dihydrodipicolinate reductase (NADPH), EC 1.3.1.26
   2,3-Dihydrodipicolinate + H+ + NADPH => NADP+ + 2,3,4,5-Tetrahydrodipicolinate  (cytosol)

3. tetrahydrodipicolinate succinylase, EC 2.3.1.117
   H2O + Succinyl-CoA + 2,3,4,5-Tetrahydrodipicolinate => CoA + N-Succinyl-2-L-amino-6-oxoheptanedioate  (cytosol)
   Genes: B2258_RS07220

4. succinyldiaminopimelate transaminase, EC 2.6.1.17
   2-Oxoglutarate + N-Succinyl-LL-2,6-diaminoheptanedioate <=> L-glutamate + N-Succinyl-2-L-amino-6-oxoheptanedioate  (cytosol)
   Genes: B2258_RS03270

5. L-2-Amino-6-oxopimelate conversion to 2,3,4,5-Tetrahydrodipicolinate (spontaneous)
   L-2-Amino-6-oxopimelate => H2O + H+ + 2,3,4,5-Tetrahydrodipicolinate  (cytosol)

6. succinyl-diaminopimelate desuccinylase, EC 3.5.1.18
   H2O + N-Succinyl-LL-2,6-diaminoheptanedioate => LL-2,6-Diaminoheptanedioate + Succinate  (cytosol)
   Genes: B2258_RS08855

7. diaminopimelate epimerase, EC 5.1.1.7
   LL-2,6-Diaminoheptanedioate <=> meso-2,6-Diaminoheptanedioate  (cytosol)
   Genes: B2258_RS03070

8. diaminopimelate decarboxylase, EC 4.1.1.20
   meso-2,6-Diaminoheptanedioate + H+ => CO2 + L-lysine  (cytosol)
   Genes: B2258_RS08940

Genes: B2258_RS08940, B2258_RS03070, B2258_RS08855, B2258_RS03270, B2258_RS07220